A KEGG organism pathway
Organism: Calothrix sp. 336/3 (Prokaryotes > Bacteria > Cyanobacteriota > Calothrix)
Derived from the reference map by orthology, which does not show that the pathway is active here.

Reaction sequence 1 (genes listed for only part of it):
1) Glycine => L-Serine. 5,10-Methylenetetrahydrofolate + Glycine + H2O <=> Tetrahydrofolate + L-Serine (R00945, EC 2.1.2.1). Catalysed by glycine hydroxymethyltransferase: glyA (IJ00_17045).
2) L-Serine => Hydroxypyruvate. L-Serine + Glyoxylate <=> Hydroxypyruvate + Glycine (R00588, EC 2.6.1.45). Catalysed by alanine-glyoxylate transaminase / serine-glyoxylate transaminase / serine-pyruvate transaminase: IJ00_23560.
3) Hydroxypyruvate => D-Glycerate. Reaction R01388. No gene is listed for this step.
4) D-Glycerate => 2-Phospho-D-glycerate. Reaction R08572. No gene is listed for this step.
5) 2-Phospho-D-glycerate <=> Phosphoenolpyruvate. 2-Phospho-D-glycerate <=> Phosphoenolpyruvate + H2O (R00658, EC 4.2.1.11). Catalysed by enolase 1/2/3: eno (IJ00_25340).
6) Phosphoenolpyruvate => Oxaloacetate. Orthophosphate + Oxaloacetate <=> H2O + Phosphoenolpyruvate + CO2 (R00345, EC 4.1.1.31). Catalysed by phosphoenolpyruvate carboxylase: IJ00_03835.
7) Oxaloacetate => (S)-Malate. (S)-Malate + NAD+ <=> Oxaloacetate + NADH + H+ (R00342, EC 1.1.1.37). Catalysed by malate dehydrogenase: IJ00_19110.
8) (S)-Malate => L-Malyl-CoA. Reaction R01256. No gene is listed for this step.
9) L-Malyl-CoA => Glyoxylate. Reaction R00473. No gene is listed for this step.
10) Glyoxylate => Glycine. Reaction R00588 (IJ00_23560), as in step 2 of reaction sequence 1.

Reaction sequence 2 (genes listed for only part of it):
1) 3-Phospho-D-glycerate => 3-Phosphonooxypyruvate. 3-Phospho-D-glycerate + NAD+ <=> 3-Phosphonooxypyruvate + NADH + H+ (R01513, EC 1.1.1.95). Catalysed by D-3-phosphoglycerate dehydrogenase / 2-oxoglutarate reductase: IJ00_06865.
2) 3-Phosphonooxypyruvate => O-Phospho-L-serine. O-Phospho-L-serine + 2-Oxoglutarate <=> 3-Phosphonooxypyruvate + L-Glutamate (R04173, EC 2.6.1.52). Catalysed by phosphoserine aminotransferase: IJ00_05050.
3) O-Phospho-L-serine => L-Serine. Reaction R00582. No gene is listed for this step.

Reaction sequence 3 (genes listed for only part of it):
1) Formaldehyde => Glycerone. Reaction R01440. No gene is listed for this step.
2) Glycerone => Glycerone phosphate. Reaction R01011. No gene is listed for this step.
3) Glycerone phosphate <=> D-Fructose 1,6-bisphosphate. D-Fructose 1,6-bisphosphate <=> Glycerone phosphate + D-Glyceraldehyde 3-phosphate (R01068, EC 4.1.2.13). Catalysed by fructose-bisphosphate aldolase, class II: IJ00_11305; fructose-bisphosphate aldolase, class I: IJ00_09720.
4) D-Fructose 1,6-bisphosphate => D-Fructose 6-phosphate. D-Fructose 1,6-bisphosphate + H2O <=> D-Fructose 6-phosphate + Orthophosphate (R00762, EC 3.1.3.11). Catalysed by fructose-1,6-bisphosphatase I: IJ00_25975; fructose-1,6-bisphosphatase II / sedoheptulose-1,7-bisphosphatase: IJ00_12465.

Further reactions:
Acetate <=> Acetyl phosphate. ATP + Acetate <=> ADP + Acetyl phosphate (R00315, EC 2.7.2.1). Catalysed by acetate kinase: IJ00_23515.
Acetate <=> Acetyl-CoA. ATP + Acetate + CoA <=> AMP + Diphosphate + Acetyl-CoA (R00235, EC 6.2.1.1). Catalysed by acetyl-CoA synthetase: IJ00_01885.
5-Amino-6-(1-D-ribitylamino)uracil => 5-Amino-5-(4-hydroxybenzyl)-6-(D-ribitylimino)-5,6-dihydrouracil. 5-Amino-6-(1-D-ribitylamino)uracil + L-Tyrosine + S-Adenosyl-L-methionine <=> 5-Amino-5-(4-hydroxybenzyl)-6-(D-ribitylimino)-5,6-dihydrouracil + Iminoglycine + L-Methionine + 5'-Deoxyadenosine (R12161, EC 2.5.1.147). Catalysed by 5-amino-6-(D-ribitylamino)uracil---L-tyrosine 4-hydroxyphenyl transferase: IJ00_17760.
5-Amino-5-(4-hydroxybenzyl)-6-(D-ribitylimino)-5,6-dihydrouracil => 7,8-Didemethyl-8-hydroxy-5-deazariboflavin. 5-Amino-5-(4-hydroxybenzyl)-6-(D-ribitylimino)-5,6-dihydrouracil + S-Adenosyl-L-methionine <=> 7,8-Didemethyl-8-hydroxy-5-deazariboflavin + Ammonia + L-Methionine + 5'-Deoxyadenosine (R12162, EC 4.3.1.32). Catalysed by 7,8-didemethyl-8-hydroxy-5-deazariboflavin synthase: IJ00_16040.
(2R)-O-Phospho-3-sulfolactate => (2R)-3-Sulfolactate. (2R)-O-Phospho-3-sulfolactate + H2O <=> (2R)-3-Sulfolactate + Orthophosphate (R05789, EC 3.1.3.71). Catalysed by 2-phosphosulfolactate phosphatase: IJ00_05475, IJ00_09110.
(2R)-3-Sulfolactate => 3-Sulfopyruvate. (2R)-3-Sulfolactate + NAD+ <=> 3-Sulfopyruvate + NADH + H+ (R07136, EC 1.1.1.37). Catalysed by malate dehydrogenase: IJ00_19110.
D-Fructose 6-phosphate => D-Fructose 1,6-bisphosphate. ATP + D-Fructose 6-phosphate <=> ADP + D-Fructose 1,6-bisphosphate (R00756, EC 2.7.1.11). Catalysed by ATP-dependent phosphofructokinase / diphosphate-dependent phosphofructokinase: IJ00_03935.
L-Serine => 5,10-Methylenetetrahydromethanopterin. L-Serine + 5,6,7,8-Tetrahydromethanopterin <=> 5,10-Methylenetetrahydromethanopterin + Glycine + H2O (R09099, EC 2.1.2.1). Catalysed by glycine hydroxymethyltransferase: glyA.
2-Phospho-D-glycerate <=> 3-Phospho-D-glycerate (R01518, EC 5.4.2.12). Catalysed by 2,3-bisphosphoglycerate-independent phosphoglycerate mutase: IJ00_23220.
Pyruvate => Phosphoenolpyruvate. ATP + Pyruvate + H2O <=> AMP + Phosphoenolpyruvate + Orthophosphate (R00199, EC 2.7.9.2). Catalysed by pyruvate, water dikinase: IJ00_00875, IJ00_21160, IJ00_21305.
S-(Hydroxymethyl)glutathione => S-Formylglutathione. S-(Hydroxymethyl)glutathione + NAD+ <=> S-Formylglutathione + NADH + H+ (R06983, EC 1.1.1.284). Catalysed by S-(hydroxymethyl)glutathione dehydrogenase / alcohol dehydrogenase: IJ00_03030.
S-Formylglutathione => Formate. S-Formylglutathione + H2O <=> Formate + Glutathione (R00527, EC 3.1.2.12). Catalysed by S-formylglutathione hydrolase: IJ00_02950.

This pathway is Methane metabolism - Calothrix sp. 336/3.
KEGG pathway calh00680
Class: Metabolism > Energy metabolism

Methane is metabolized principally by methanotrophs and methanogens in the global carbon cycle. Methanotrophs consume methane as the only source of carbon, while methanogens produce methane as a metabolic byproduct. Methylotrophs, which are microorganisms that can obtain energy for growth by oxidizing one-carbon compounds, such as methanol and methane, are situated between methanotrophs and methanogens. Methanogens can obtain energy for growth by converting a limited number of substrates to methane under anaerobic conditions. Three types of methanogenic pathways are known: CO2 to methane, methanol to methane, and acetate to methane. Methanogens use 2-mercaptoethanesulfonate (CoM; coenzyme M) as the terminal methyl carrier in methanogenesis and have four enzymes for CoM biosynthesis. Coenzyme B-Coenzyme M heterodisulfide reductase (Hdr), requiring for the final reaction steps of methanogenic pathway, is divided into two types: cytoplasmic HdrABC in most methanogens and membrane-bound HdrED in Methanosarcina species. In methanotrophs and methyltrophs methane is oxidized to form formaldehyde, which is at the diverging point for further oxidation to CO2 for energy source and assimilation for biosynthesis. There are three pathways that convert formaldehyde to C2 or C3 compounds: serine pathway, ribulose monophosphate pathway, and xylulose monophosphate pathway. The first two pathways are found in prokaryotes and the third is found in yeast. As a special case of methylotrophs, various amines can be used as carbon sources in trimethylamine metabolism.
